Methylglyoxal Metabolism in Saccharomyces cerevisiae S288C
Subsystem of Published model iMM904, a genome-scale metabolic model of Saccharomyces cerevisiae S288C. It holds 5 reactions and 4 genes.
The model file names no subsystems; reactions are grouped by the subsystem or pathway that their identifiers have in BiGG, VMH, KEGG or MetaCyc, so a group may be only a fragment of its pathway.

reaction | equation | compartment | EC | gene rule | PMID
Aminoacetoneoxygen oxidoreductase deaminating flavin containing | Aminoacetone + H2O + O2 => Hydrogen peroxide + Methylglyoxal + Ammonium | cytosol | 1.4.3.21, 1.4.3.4, 1.4.3.6 | - | -
L LactaldehydeNADP 1 oxidoreductase | H + Methylglyoxal + Nicotinamide adenine dinucleotide phosphate reduced => L Lactaldehyde + NADP+ | cytosol | 1.1.1.283, 1.2.1.49 | GRE2 [YOL151W] or GRE3 [YHR104W] | -
lactoylglutathione lyase | Reduced glutathione + Methylglyoxal => R S Lactoylglutathione | cytosol | 4.4.1.5 | GLO1 [YML004C] | -
hydroxyacylglutathione hydrolase | H2O + R S Lactoylglutathione => Reduced glutathione + H + D Lactate | cytosol | 3.1.2.6 | GLO2 [YDR272W] | -
methylglyoxal synthase | Dihydroxyacetone phosphate => Methylglyoxal + Phosphate | cytosol | 4.2.3.3 | - | -

Genes: GLO2, GRE2, GRE3, GLO1